LF_bin_7_pep (JianfengLiu1/Biohydrogen_GEMs_iMeta): Citric Acid Cycle
Organism: an organism or community that the file does not name
3 reactions and 4 genes.
The model file names no subsystems; reactions are grouped by the subsystem or pathway that their identifiers have in BiGG, VMH, KEGG or MetaCyc, so a group may be only a fragment of its pathway.

- 2-Oxoglutarate + CoA + NAD+ → CO2 + NADH + Succinyl-CoA in the cytosol. 2-Oxogluterate dehydrogenase (EC 1.2.1.52, 1.2.4.2, 1.8.1.4, 2.3.1.61), encoded by LF_bin_7_GM001194.
- Fumarate + H2O ⇌ L-Malate in the cytosol. Fumarase (EC 4.2.1.2), encoded by LF_bin_7_GM000969 or (LF_bin_7_GM000968 and LF_bin_7_GM000969).
- L-Malate + NAD+ ⇌ H+ + NADH + Oxaloacetate in the cytosol. Malate dehydrogenase (EC 1.1.1.299, 1.1.1.37), encoded by LF_bin_7_GM000670.